Transport, periplasmatic in Bacteroides sp HPS0048 (part 2 of 2)
Subsystem of AGORA2 Bacteroides sp HPS0048, a genome-scale metabolic model of Bacteroides sp HPS0048, version 2.01. It holds 257 reactions.

130. Hypoxanthine Transport, periplasmatic (HYXNtpp)
   Hypoxanthine [periplasm] <-> Hypoxanthine [cytosol]

131. proton diffusion extracellular to periplasm (Htex)
   proton [extracellular space] <-> proton [periplasm]

132. L-isoleucine diffusion extracellular to periplasm (ILE_Ltex)
   L-isoleucine [extracellular space] <-> L-isoleucine [periplasm]

133. L-isoleucine reversible transport via proton symport, periplasmatic (ILEt2rpp)
   proton [periplasm] + L-isoleucine [periplasm] <-> proton [cytosol] + L-isoleucine [cytosol]

134. Indole diffusion extracellular to periplasm (INDOLEtex)
   Indole [extracellular space] <-> Indole [periplasm]

135. Indole transport via proton symport, reversible, periplasmatic (INDOLEt2rpp)
   proton [periplasm] + Indole [periplasm] <-> proton [cytosol] + Indole [cytosol]

136. Inosine diffusion extracellular to periplasm (INStex)
   Inosine [extracellular space] <-> Inosine [periplasm]

137. Inosine Transport in via Proton Symport, Reversible, periplasmatic (INSt2pp)
   proton [periplasm] + Inosine [periplasm] <-> proton [cytosol] + Inosine [cytosol]

138. Isobutyrate, 2-Methylpropanoate diffusion extracellular to periplasm (ISOBUTtex)
   Isobutyrate, 2-Methylpropanoate [extracellular space] <-> Isobutyrate, 2-Methylpropanoate [periplasm]

139. Isobutyrate transport via proton symport, periplasmatic (ISOBUTt2rpp)
   proton [periplasm] + Isobutyrate, 2-Methylpropanoate [periplasm] <-> proton [cytosol] + Isobutyrate, 2-Methylpropanoate [cytosol]

140. Isocaproate diffusion extracellular to periplasm (ISOCAPRtex)
   Isocaproate [extracellular space] <-> Isocaproate [periplasm]

141. Isocaproate transport via proton symport, periplasmatic (ISOCAPRt2rpp)
   proton [periplasm] + Isocaproate [periplasm] <-> proton [cytosol] + Isocaproate [cytosol]

142. Isovalerate, 3-Methylbutanoate diffusion extracellular to periplasm (ISOVALtex)
   Isovalerate, 3-Methylbutanoate [extracellular space] <-> Isovalerate, 3-Methylbutanoate [periplasm]

143. Isovalerate transport via proton symport, periplasmatic (ISOVALt2rpp)
   proton [periplasm] + Isovalerate, 3-Methylbutanoate [periplasm] <-> proton [cytosol] + Isovalerate, 3-Methylbutanoate [cytosol]

144. Lactulose diffusion extracellular to periplasm (LACTLtex)
   Lactulose [extracellular space] <-> Lactulose [periplasm]

145. Lactulose transport via proton symport, periplasmatic (LACTLtpp)
   proton [periplasm] + Lactulose [periplasm] <-> proton [cytosol] + Lactulose [cytosol]

146. D-lactate diffusion extracellular to periplasm (LAC_Dtex)
   D-lactate [extracellular space] <-> D-lactate [periplasm]

147. D-Lactate Transport via Proton Symport, periplasmatic (D_LACt2pp)
   proton [periplasm] + D-lactate [periplasm] <-> proton [cytosol] + D-lactate [cytosol]

148. L-lactate diffusion extracellular to periplasm (LAC_Ltex)
   L-lactate [extracellular space] <-> L-lactate [periplasm]

149. L-lactate reversible transport via proton symport irreversible, periplasmatic (L_LACt2pp)
   proton [periplasm] + L-lactate [periplasm] -> proton [cytosol] + L-lactate [cytosol]

150. L-leucine diffusion extracellular to periplasm (LEU_Ltex)
   L-leucine [extracellular space] <-> L-leucine [periplasm]

151. L-leucine reversible transport via proton symport, periplasmatic (LEUt2rpp)
   proton [periplasm] + L-leucine [periplasm] <-> proton [cytosol] + L-leucine [cytosol]

152. L-lysine diffusion extracellular to periplasm (LYS_Ltex)
   L-lysine [extracellular space] <-> L-lysine [periplasm]

153. L-lysine transport out via proton antiport reversible, periplasmatic (LYSt3rpp)
   proton [periplasm] + L-lysine [cytosol] <-> proton [cytosol] + L-lysine [periplasm]

154. Maltose diffusion extracellular to periplasm (MALTtex)
   Maltose [extracellular space] <-> Maltose [periplasm]

155. maltose transport via ABC system, periplasmatic (MALTabcpp), EC 3.6.3.19
   ATP [cytosol] + Water [cytosol] + Maltose [periplasm] -> ADP [cytosol] + proton [cytosol] + Maltose [cytosol] + hydrogenphosphate [cytosol]

156. mannotriose (beta-1,4) diffusion extracellular to periplasm (MANTRtex)
   mannotriose (beta-1,4) [extracellular space] <-> mannotriose (beta-1,4) [periplasm]

157. mannotriose transport via ABC transporter, periplasmatic (MANTRabcpp)
   ATP [cytosol] + Water [cytosol] + mannotriose (beta-1,4) [periplasm] -> ADP [cytosol] + proton [cytosol] + mannotriose (beta-1,4) [cytosol] + hydrogenphosphate [cytosol]

158. L-methionine diffusion extracellular to periplasm (MET_Ltex)
   L-methionine [extracellular space] <-> L-methionine [periplasm]

159. L-methionine reversible transport via proton symport, periplasmatic (METt2rpp)
   proton [periplasm] + L-methionine [periplasm] <-> proton [cytosol] + L-methionine [cytosol]

160. magnesium diffusion extracellular to periplasm (MG2tex)
   magnesium [extracellular space] <-> magnesium [periplasm]

161. magnesium transport via ABC system, periplasmatic (MG2abcpp)
   ATP [cytosol] + Water [cytosol] + magnesium [periplasm] -> ADP [cytosol] + proton [cytosol] + magnesium [cytosol] + hydrogenphosphate [cytosol]

162. magnesium transport in/out via permease (no H+), periplasmatic (MGt5pp)
   magnesium [cytosol] <-> magnesium [periplasm]

163. Menaquinone Secretion/ Uptake (Menaquinone 8), periplasmatic (MK8tpp)
   Menaquinone 8 [cytosol] <-> Menaquinone 8 [periplasm]

164. Menaquinone 8 diffusion extracellular to periplasm (MQN8tex)
   Menaquinone 8 [extracellular space] <-> Menaquinone 8 [periplasm]

165. Mn2+ diffusion extracellular to periplasm (MN2tex)
   Mn2+ [extracellular space] <-> Mn2+ [periplasm]

166. manganese transport in via proton symport, periplasmatic (MNt2pp)
   proton [periplasm] + Mn2+ [periplasm] -> proton [cytosol] + Mn2+ [cytosol]

167. Sodium diffusion extracellular to periplasm (NA1tex)
   Sodium [extracellular space] <-> Sodium [periplasm]

168. Nicotinic acid transport by proton symport reversible, periplasmatic (NACt2rpp)
   proton [cytosol] + Nicotinate [cytosol] <-> proton [periplasm] + Nicotinate [periplasm]

169. Nicotinate diffusion extracellular to periplasm (NACtex)
   Nicotinate [extracellular space] <-> Nicotinate [periplasm]

170. Sodium Proton Antiporter (H:Na Is 1:1), periplasmatic (NAt3_1pp)
   proton [periplasm] + Sodium [cytosol] <-> proton [cytosol] + Sodium [periplasm]

171. Nicotinamide transport by proton symport reversible, periplasmatic (NCAMt2rpp)
   proton [cytosol] + Nicotinamide [cytosol] <-> proton [periplasm] + Nicotinamide [periplasm]

172. Nicotinamide diffusion extracellular to periplasm (NCAMtex)
   Nicotinamide [extracellular space] <-> Nicotinamide [periplasm]

173. Transport of Ammonium ion, periplasmatic (NH4tbpp)
   Ammonium [periplasm] <-> Ammonium [cytosol]

174. Ammonium diffusion extracellular to periplasm (NH4tex)
   Ammonium [extracellular space] <-> Ammonium [periplasm]

175. Nitrite diffusion extracellular to periplasm (NO2tex)
   Nitrite [extracellular space] <-> Nitrite [periplasm]

176. nitrite transport in via proton symport, irreversible, periplasmatic (NO2t2pp)
   proton [periplasm] + Nitrite [periplasm] -> proton [cytosol] + Nitrite [cytosol]

177. Nitrate diffusion extracellular to periplasm (NO3tex)
   Nitrate [extracellular space] <-> Nitrate [periplasm]

178. nitrate transport in via proton symport, periplasmatic (NO3t2pp)
   proton [periplasm] + Nitrate [periplasm] -> proton [cytosol] + Nitrate [cytosol]

179. O2 transport in via diffusion, periplasmatic (O2t5ipp)
   O2 [periplasm] -> O2 [cytosol]

180. O2 diffusion extracellular to periplasm (O2tex)
   O2 [extracellular space] <-> O2 [periplasm]

181. octadecanoate (n-C18:0) diffusion extracellular to periplasm (OCDCAtex)
   octadecanoate (n-C18:0) [extracellular space] <-> octadecanoate (n-C18:0) [periplasm]

182. Octadecanoate transport via proton symport, periplasmatic (OCDCAt2pp)
   proton [periplasm] + octadecanoate (n-C18:0) [periplasm] -> proton [cytosol] + octadecanoate (n-C18:0) [cytosol]

183. Ornithine diffusion extracellular to periplasm (ORNtex)
   Ornithine [extracellular space] <-> Ornithine [periplasm]

184. orntithine reversible transport in via proton symport, periplasmatic (ORNt2rpp)
   proton [periplasm] + Ornithine [periplasm] <-> proton [cytosol] + Ornithine [cytosol]

185. Orotate Transporter, periplasmatic (OROtepp)
   proton [periplasm] + Orotate [periplasm] -> proton [cytosol] + Orotate [cytosol]

186. Lead diffusion extracellular to periplasm (PBtex)
   Lead [extracellular space] <-> Lead [periplasm]

187. Lead (Pb+2) ABC transporter, periplasmatic (PBtpp)
   ATP [cytosol] + Water [cytosol] + Lead [cytosol] -> ADP [cytosol] + proton [cytosol] + Lead [periplasm] + hydrogenphosphate [cytosol]

188. Protoheme diffusion extracellular to periplasm (PHEMEtex)
   Protoheme [extracellular space] <-> Protoheme [periplasm]

189. Heme transport via ABC system, periplasmatic (HEMEtipp)
   ATP [cytosol] + Water [cytosol] + Protoheme [periplasm] -> ADP [cytosol] + proton [cytosol] + Protoheme [cytosol] + hydrogenphosphate [cytosol]

190. L-phenylalanine diffusion extracellular to periplasm (PHE_Ltex)
   L-phenylalanine [extracellular space] <-> L-phenylalanine [periplasm]

191. L-phenylalanine reversible transport via proton symport, periplasmatic (PHEt2rpp)
   proton [periplasm] + L-phenylalanine [periplasm] <-> proton [cytosol] + L-phenylalanine [cytosol]

192. phosphate transport via ABC system, periplasmatic (PIabcpp)
   ATP [cytosol] + Water [cytosol] + hydrogenphosphate [periplasm] -> ADP [cytosol] + proton [cytosol] + 2 hydrogenphosphate [cytosol]

193. PIt6b irreversible, periplasmatic (PIt6bipp)
   proton [periplasm] + hydrogenphosphate [periplasm] -> proton [cytosol] + hydrogenphosphate [cytosol]

194. PIt7ir, periplasmatic (PIt7irpp)
   3 Sodium [periplasm] + hydrogenphosphate [periplasm] -> 3 Sodium [cytosol] + hydrogenphosphate [cytosol]

195. hydrogenphosphate diffusion extracellular to periplasm (PItex)
   hydrogenphosphate [extracellular space] <-> hydrogenphosphate [periplasm]

196. (R)-Pantothenate diffusion extracellular to periplasm (PNTO_Rtex)
   (R)-Pantothenate [extracellular space] <-> (R)-Pantothenate [periplasm]

197. Pantothenate transport via ECF transporter, periplasmatic (PNTOabcpp)
   ATP [cytosol] + Water [cytosol] + (R)-Pantothenate [periplasm] -> ADP [cytosol] + proton [cytosol] + hydrogenphosphate [cytosol] + (R)-Pantothenate [cytosol]

198. Propionate transport via proton symport reversible, periplasmatic (PPAt2rpp)
   proton [cytosol] + Propionate [cytosol] <-> proton [periplasm] + Propionate [periplasm]

199. propionate diffusion extracellular to periplasm (PPAtex)
   Propionate [extracellular space] <-> Propionate [periplasm]

200. Diphosphate export via proton symport, periplasmatic (PPIt2epp)
   proton [cytosol] + Diphosphate [cytosol] -> proton [periplasm] + Diphosphate [periplasm]

201. Diphosphate diffusion extracellular to periplasm (PPItex)
   Diphosphate [extracellular space] <-> Diphosphate [periplasm]

202. L-proline diffusion extracellular to periplasm (PRO_Ltex)
   L-proline [extracellular space] <-> L-proline [periplasm]

203. L-Proline Reversible Transport via Proton Symport, periplasmatic (PROt2rpp)
   proton [periplasm] + L-proline [periplasm] <-> proton [cytosol] + L-proline [cytosol]

204. Putrescine diffusion extracellular to periplasm (PTRCtex)
   Putrescine [extracellular space] <-> Putrescine [periplasm]

205. Putrescine-ABC transport, periplasmatic (PTRCabcpp), EC 3.6.3.31
   ATP [cytosol] + Water [cytosol] + Putrescine [periplasm] -> ADP [cytosol] + proton [cytosol] + hydrogenphosphate [cytosol] + Putrescine [cytosol]

206. Pyridoxamine diffusion extracellular to periplasm (PYDAMtex)
   Pyridoxamine [extracellular space] <-> Pyridoxamine [periplasm]

207. Pyridoxamine transport via ECF transporter, periplasmatic (PYDAMabcpp)
   ATP [cytosol] + Water [cytosol] + Pyridoxamine [periplasm] -> ADP [cytosol] + proton [cytosol] + hydrogenphosphate [cytosol] + Pyridoxamine [cytosol]

208. Pyridoxine diffusion extracellular to periplasm (PYDXNtex)
   Pyridoxine [extracellular space] <-> Pyridoxine [periplasm]

209. Pyridoxine transport via ECF transporter, periplasmatic (PYDXNabcpp)
   ATP [cytosol] + Water [cytosol] + Pyridoxine [periplasm] -> ADP [cytosol] + proton [cytosol] + hydrogenphosphate [cytosol] + Pyridoxine [cytosol]

210. Pyridoxal diffusion extracellular to periplasm (PYDXtex)
   Pyridoxal [extracellular space] <-> Pyridoxal [periplasm]

211. Pyridoxal transport via ECF transporter, periplasmatic (PYDXabcpp)
   ATP [cytosol] + Water [cytosol] + Pyridoxal [periplasm] -> ADP [cytosol] + proton [cytosol] + hydrogenphosphate [cytosol] + Pyridoxal [cytosol]

212. pyruvate diffusion extracellular to periplasm (PYRtex)
   Pyruvate [extracellular space] <-> Pyruvate [periplasm]

213. Transport of Pyruvate Reversible via Proton Symport, periplasmatic (PYRt2rpp)
   proton [periplasm] + Pyruvate [periplasm] <-> proton [cytosol] + Pyruvate [cytosol]

214. R406 diffusion extracellular to periplasm (R406tex)
   R406 [extracellular space] <-> R406 [periplasm]

215. R788 (Fostamatinib) diffusion extracellular to periplasm (R788tex)
   R788 (Fostamatinib) [extracellular space] <-> R788 (Fostamatinib) [periplasm]

216. Riboflavin diffusion extracellular to periplasm (RIBFLVtex)
   Riboflavin [extracellular space] <-> Riboflavin [periplasm]

217. riboflavin transport in via proton symport reversible, periplasmatic (RIBFLVt2rpp)
   proton [periplasm] + Riboflavin [periplasm] <-> proton [cytosol] + Riboflavin [cytosol]

218. L-Rhamnose diffusion extracellular to periplasm (RMNtex)
   L-Rhamnose [extracellular space] <-> L-Rhamnose [periplasm]

219. L-rhamnose transport via proton symport, periplasmatic (RMNt2pp)
   proton [periplasm] + L-Rhamnose [periplasm] <-> proton [cytosol] + L-Rhamnose [cytosol]

220. L-serine diffusion extracellular to periplasm (SER_Ltex)
   L-serine [extracellular space] <-> L-serine [periplasm]

221. L-serine reversible transport via proton symport, periplasmatic (SERt2rpp)
   proton [periplasm] + L-serine [periplasm] <-> proton [cytosol] + L-serine [cytosol]

222. Siroheme diffusion extracellular to periplasm (SHEMEtex)
   Siroheme [extracellular space] <-> Siroheme [periplasm]

223. Siroheme transport via ABC system, periplasmatic (SHEMEabcpp)
   ATP [cytosol] + Water [cytosol] + Siroheme [periplasm] -> ADP [cytosol] + proton [cytosol] + hydrogenphosphate [cytosol] + Siroheme [cytosol]

224. sulfate diffusion extracellular to periplasm (SO4tex)
   sulfate [extracellular space] <-> sulfate [periplasm]

225. sulfate transport in via proton symport, periplasmatic (SO4t2pp)
   proton [periplasm] + sulfate [periplasm] <-> proton [cytosol] + sulfate [cytosol]

226. Spermidine diffusion extracellular to periplasm (SPMDtex)
   Spermidine [extracellular space] <-> Spermidine [periplasm]

227. spermidine transport via ABC system, periplasmatic (SPMDabcpp), EC 3.6.3.31
   ATP [cytosol] + Water [cytosol] + Spermidine [periplasm] -> ADP [cytosol] + proton [cytosol] + hydrogenphosphate [cytosol] + Spermidine [cytosol]

228. Sorivudine diffusion extracellular to periplasm (SRVtex)
   Sorivudine [extracellular space] <-> Sorivudine [periplasm]

229. Sorivudine transport in via proton symport, periplasmatic (SRVt2pp)
   proton [periplasm] + Sorivudine [periplasm] -> proton [cytosol] + Sorivudine [cytosol]

230. Stachyose diffusion extracellular to periplasm (STYStex)
   Stachyose [extracellular space] <-> Stachyose [periplasm]

231. stachyose transport via ABC system (import), periplasmatic (STYSabcpp)
   ATP [cytosol] + Water [cytosol] + Stachyose [periplasm] -> ADP [cytosol] + proton [cytosol] + hydrogenphosphate [cytosol] + Stachyose [cytosol]

232. Succinate diffusion extracellular to periplasm (SUCCtex)
   Succinate [extracellular space] <-> Succinate [periplasm]

233. succinate transport via proton symport, periplasmatic (SUCCt2rpp)
   proton [periplasm] + Succinate [periplasm] <-> proton [cytosol] + Succinate [cytosol]

234. Thiamin diffusion extracellular to periplasm (THMtex)
   Thiamin [extracellular space] <-> Thiamin [periplasm]

235. thiamine transport via ABC system, periplasmatic (THMabcpp)
   ATP [cytosol] + Water [cytosol] + Thiamin [periplasm] -> ADP [cytosol] + proton [cytosol] + hydrogenphosphate [cytosol] + Thiamin [cytosol]

236. L-threonine diffusion extracellular to periplasm (THR_Ltex)
   L-threonine [extracellular space] <-> L-threonine [periplasm]

237. L-threonine reversible transport via proton symport, periplasmatic (THRt2rpp)
   proton [periplasm] + L-threonine [periplasm] <-> proton [cytosol] + L-threonine [cytosol]

238. Thymidine diffusion extracellular to periplasm (THYMDtex)
   Thymidine [extracellular space] <-> Thymidine [periplasm]

239. Thymidine Transport in via Proton Symport Reversible, periplasmatic (THMDt2rpp)
   proton [periplasm] + Thymidine [periplasm] <-> proton [cytosol] + Thymidine [cytosol]

240. L-tryptophan diffusion extracellular to periplasm (TRP_Ltex)
   L-tryptophan [extracellular space] <-> L-tryptophan [periplasm]

241. L-tryptophan reversible transport via proton symport, periplasmatic (TRPt2rpp)
   proton [periplasm] + L-tryptophan [periplasm] <-> proton [cytosol] + L-tryptophan [cytosol]

242. thiosulfate(2-) diffusion extracellular to periplasm (TSULtex)
   thiosulfate(2-) [extracellular space] <-> thiosulfate(2-) [periplasm]

243. thiosulfate transport via ABC system, periplasmatic (TSULabcpp), EC 3.6.3.25
   ATP [cytosol] + Water [cytosol] + thiosulfate(2-) [periplasm] -> ADP [cytosol] + proton [cytosol] + hydrogenphosphate [cytosol] + thiosulfate(2-) [cytosol]

244. tetradecanoate (n-C14:0) diffusion extracellular to periplasm (TTDCAtex)
   tetradecanoate (n-C14:0) [extracellular space] <-> tetradecanoate (n-C14:0) [periplasm]

245. Tetradecanoate transport via proton symport, periplasmatic (TTDCAt2pp)
   proton [periplasm] + tetradecanoate (n-C14:0) [periplasm] -> proton [cytosol] + tetradecanoate (n-C14:0) [cytosol]

246. L-tyrosine diffusion extracellular to periplasm (TYR_Ltex)
   L-tyrosine [extracellular space] <-> L-tyrosine [periplasm]

247. uracil diffusion extracellular to periplasm (URAtex)
   uracil [extracellular space] <-> uracil [periplasm]

248. uracil transport in via proton symport, periplasmatic (URAt2pp)
   proton [periplasm] + uracil [periplasm] -> proton [cytosol] + uracil [cytosol]

249. Uridine diffusion extracellular to periplasm (URItex)
   Uridine [extracellular space] <-> Uridine [periplasm]

250. Uridine Transport in via Proton Symport Reversible, periplasmatic (URIt2rpp)
   proton [periplasm] + Uridine [periplasm] <-> proton [cytosol] + Uridine [cytosol]

251. L-valine diffusion extracellular to periplasm (VAL_Ltex)
   L-valine [extracellular space] <-> L-valine [periplasm]

252. L-valine reversible transport via proton symport, periplasmatic (VALt2rpp)
   proton [periplasm] + L-valine [periplasm] <-> proton [cytosol] + L-valine [cytosol]

253. Xanthine diffusion extracellular to periplasm (XANtex)
   Xanthine [extracellular space] <-> Xanthine [periplasm]

254. xanthine transport in via proton symport, periplasmatic (XANt2pp)
   proton [periplasm] + Xanthine [periplasm] -> proton [cytosol] + Xanthine [cytosol]

255. aldehydo-D-xylose diffusion extracellular to periplasm (XYL_Dtex)
   aldehydo-D-xylose [extracellular space] <-> aldehydo-D-xylose [periplasm]

256. D-Xylose Reversible Transport, periplasmatic (XYLtpp)
   aldehydo-D-xylose [periplasm] <-> aldehydo-D-xylose [cytosol]

257. Diffusion, periplasmatic (r0871pp)
   Pyridoxal 5-phosphate [periplasm] <-> Pyridoxal 5-phosphate [cytosol]